AGORA2 Ruminiclostridium sp KB18: genome-scale metabolic model of Ruminiclostridium sp KB18 (version 2.01)
AGORA2 reconstructs the metabolism of human-associated microbes: drafts from KBase/ModelSEED refined with the DEMETER pipeline (Heinken et al. 2023, PMID 36658342).

The model has 897 reactions, 876 metabolites and 550 genes. Metabolites by compartment: cytosol 780, extracellular space 96.

Subsystems (reactions, genes):
- Glycerophospholipid metabolism: 141, 14
- Exchange/demand reaction: 105, 108
- Transport, extracellular: 99, 50
- Fatty acid synthesis: 88, 5
- Cell wall biosynthesis: 38, 18
- Nucleotide interconversion: 36, 22
- Valine, leucine, and isoleucine metabolism: 23, 13
- Glycolysis/gluconeogenesis: 21, 21
- Peptide metabolism: 18, 2
- Pentose phosphate pathway: 17, 21
- Folate metabolism: 16, 8
- Methionine and cysteine metabolism: 15, 14
- Ubiquinone and other terpenoid-quinone biosynthesis: 14, 1
- Arginine and proline metabolism: 13, 14
- Pyruvate metabolism: 13, 23
- Glycine, serine, alanine, and threonine metabolism: 13, 18
- Pyrimidine synthesis: 13, 19
- Purine synthesis: 11, 10
- Terpenoid backbone biosynthesis: 11, 8
- Starch and sucrose metabolism: 10, 13
- Fructose and mannose metabolism: 10, 15
- Aminosugar metabolism: 9, 10
- Phenylalanine metabolism: 9, 10
- NAD metabolism: 9, 5
- Purine catabolism: 8, 4
- CoA synthesis: 8, 4
- Vitamin B6 metabolism: 7, 4
- Citric acid cycle: 7, 9
- Alanine and aspartate metabolism: 7, 10
- Histidine metabolism: 7, 9
- Pyrimidine catabolism: 7, 6
- Pentose and glucuronate interconversions: 7, 6
- Thiamine metabolism: 7, 9
- Vitamin B12 metabolism: 6, 0
- Lysine metabolism: 5, 4
- Plant polysaccharide degradation: 5, 9
- Galactose metabolism: 5, 18
- Glutamate metabolism: 5, 9
- Glyoxylate and dicarboxylate metabolism: 5, 6
- Urea cycle: 4, 3
- Nucleotide salvage pathway: 4, 3
- Reactions with no subsystem: 4, 7
- Cholesterol metabolism: 4, 4
- Unassigned: 4, 4
- Propanoate metabolism: 3, 6
- Vitamin B2 metabolism: 3, 2
- Tyrosine metabolism: 3, 5
- Fatty acid oxidation: 2, 3
- Glutathione metabolism: 2, 2
- Benzoate degradation: 2, 5
- Nucleotide sugar metabolism: 2, 4
- Lipopolysaccharide biosynthesis: 2, 2
- Butanoate metabolism: 1, 1
- Biotin metabolism: 1, 3
- Heme synthesis: 1, 1
- tRNA Charging: 1, 1
- Tetrahydrobiopterin metabolism: 1, 1
- Inositol phosphate metabolism: 1, 8
- Squalene and cholesterol synthesis: 1, 0
- Oxidative phosphorylation: 1, 2
- ROS detoxification: 1, 1
- Sulfur metabolism: 1, 2